Benzoate degradation in an organism or community that the file does not name
Subsystem of gapfilled_cpd00015_c0 (C-CoMP-STC/GEM-mit1002), a genome-scale metabolic model of an organism or community that the file does not name. It holds 8 reactions and 6 genes.
The model file names no subsystems; reactions are grouped by the subsystem or pathway that their identifiers have in BiGG, VMH, KEGG or MetaCyc, so a group may be only a fragment of its pathway.

- Formate + H+ + Oxopent-4-enoate <-> H2O + 2-Hydroxymuconic semialdehyde in the cytosol. 2-hydroxymuconate-semialdehyde formylhydrolase (EC 3.7.1.9), encoded by 2015.
- H2O + 3-oxoadipate-enol-lactone -> H+ + 3-Oxoadipate in the cytosol. 4-Carboxymethylbut-3-en-4-olide enol-lactonohydrolase (EC 3.1.1.24), encoded by 3757 or 231.
- 5 H+ + Succinyl-CoA + 3-Oxoadipate <-> Succinate + 3-Oxoadipyl-CoA in the cytosol. Succinyl-CoA:3-oxoadipate CoA-transferase (EC 2.8.3.6), encoded by 1921 or 1922.
- NADH + O2 + H+ + Benzoate -> NAD + cis-1,2-dihydroxybenzoate in the cytosol. benzoate 1,2-dioxygenase (EC 1.14.12.10), no gene assigned.
- NAD + cis-1,2-dihydroxybenzoate -> NADH + CO2 + Catechol in the cytosol. (1R,6S)-1,6-dihydroxycyclohexa-2,4-diene-1-carboxylate:NAD+ oxidoreductase (decarboxylating) (EC 1.3.1.25), no gene assigned.
- O2 + Catechol -> H+ + 2-Hydroxymuconic semialdehyde in the cytosol. Catechol:oxygen 2,3-oxidoreductase(decyclizing) (EC 1.13.11.2), encoded by 2013.
- O2 + Catechol -> 2 H+ + cis,cis-Muconate in the cytosol. Catechol:oxygen 1,2-oxidoreductase(decyclizing) (EC 1.13.11.1), no gene assigned.
- H+ + Glutaconyl-1-CoA -> CO2 + Crotonyl-CoA in the cytosol. Glutaconyl-1-CoA carboxy-lyase (EC 4.1.1.70, 7.2.4.e), no gene assigned.

Genes: 2013, 1921, 1922, 2015, 3757, 231